Pathway: Chloroalkane and chloroalkene degradation - Methylobacterium sp. DM1
KEGG pathway metd00625
Organism: Methylobacterium sp. DM1 (Prokaryotes > Bacteria > Alphaproteobacteria > Methylobacterium)
Genes are placed on KEGG's reference pathway by orthology. The organism may not use every step.
Only part of this genome's gene assignments is listed here.
Class: Metabolism > Xenobiotics biodegradation and metabolism

[Reactions]
  Chloroacetic acid => Glycolate. Chloroacetic acid + H2O <=> Glycolate + Hydrochloric acid (R05287, EC 3.8.1.2, 3.8.1.3). Catalysed by 2-haloacid dehalogenase: C0214_18185; haloacetate dehalogenase: C0214_20770, C0214_21175.
  2-Chloroethanol => Chloroacetaldehyde. 2-Chloroethanol + 2 Ferricytochrome cL <=> Chloroacetaldehyde + 2 Ferrocytochrome cL + 2 H+ (R09128, EC 1.1.2.7). Catalysed by methanol dehydrogenase (cytochrome c) subunit 1: C0214_22760; methanol dehydrogenase (cytochrome c) subunit 2: C0214_22745.
